One subsystem of bin1 (pavan-kumar-s/community_modelling), a genome-scale metabolic model of an organism or community that the file does not name: 11 reactions and 14 genes.

- H2O + L-Glutamine → NH3 + L-Glutamate in the cytosol. L-Glutamine amidohydrolase (EC 6.3.5.5, 2.7.2.9), encoded by NODE_1_317773_317186 and (NODE_1_1198876_1197953 or NODE_3_456940_455279) and NODE_5_188441_191656 and NODE_5_187275_188420. KEGG R00256; MetaNetX MNXR100030.
- L-Glutamate + Acetyl-CoA → H+ + CoA + N-Acetyl-L-glutamate in the cytosol. Acetyl-CoA:L-glutamate N-acetyltransferase (EC 2.3.1.1), encoded by NODE_2_222143_223465. KEGG R00259; MetaNetX MNXR95259.
- ATP + N-Acetyl-L-glutamate ⇌ ADP + n-acetylglutamyl-phosphate in the cytosol. ATP:N-acetyl-L-glutamate 5-phosphotransferase (EC 2.7.2.8), encoded by NODE_35_10240_9479. KEGG R02649; MetaNetX MNXR95256.
- Phosphate + NADP + 2-Acetamido-5-oxopentanoate ⇌ H+ + NADPH + n-acetylglutamyl-phosphate in the cytosol. N-acetyl-L-glutamate-5-semialdehyde:NADP+ 5-oxidoreductase (phosphrylating) (EC 1.2.1.38), encoded by NODE_35_11266_10265. KEGG R03443; MetaNetX MNXR95530.
- 2-Oxoglutarate + N-Acetylornithine ⇌ L-Glutamate + 2-Acetamido-5-oxopentanoate in the cytosol. N2-Acetyl-L-ornithine:2-oxoglutarate aminotransferase (EC 2.6.1.11, 2.6.1.69), encoded by NODE_1_615529_616725 or NODE_1_843511_844701 or NODE_8_280679_281875. KEGG R02283; MetaNetX MNXR95388.
- H2O + 2 ATP + L-Glutamine + H2CO3 → Phosphate + 2 H+ + 2 ADP + L-Glutamate + Carbamoylphosphate in the cytosol. hydrogen-carbonate:L-glutamine amido-ligase (ADP-forming, carbamate-phosphorylating) (EC 6.3.5.5, 2.7.2.9), encoded by NODE_5_188441_191656 and NODE_5_187275_188420. KEGG R00575; MetaNetX MNXR96485.
- H2O + N-Acetylornithine ⇌ Acetate + Ornithine in the cytosol. N2-Acetyl-L-ornithine amidohydrolase (EC 3.5.1.16), encoded by NODE_35_11380_12528. KEGG R00669; MetaNetX MNXR95377.
- H2O + N-Acetyl-L-citrulline ⇌ Citrulline + Acetate in the cytosol. N-acetyl-L-citrulline amidohydrolase (EC 3.5.1.16), encoded by NODE_35_11380_12528.
- ATP + Citrulline + L-Aspartate → PPi + 2 H+ + AMP + L-Argininosuccinate in the cytosol. L-Citrulline:L-aspartate ligase (AMP-forming) (EC 6.3.4.5), encoded by NODE_2_700911_702242. MetaNetX MNXR95949.
- L-Argininosuccinate ⇌ Fumarate + L-Arginine in the cytosol. 2-(Nomega-L-arginino)succinate arginine-lyase (fumarate-forming) (EC 4.3.2.1), encoded by NODE_35_9374_8007. MetaNetX MNXR95948.
- NH3 + 2 ATP + H2CO3 → Phosphate + 2 H+ + 2 ADP + Carbamoylphosphate in the cytosol. rxn07456 (EC 6.3.5.5, 2.7.2.9), encoded by NODE_5_188441_191656 and NODE_5_187275_188420. KEGG R07641; MetaNetX MNXR96486.

Genes: NODE_1_317773_317186, NODE_1_1198876_1197953, NODE_3_456940_455279, NODE_5_188441_191656, NODE_5_187275_188420, NODE_2_222143_223465, NODE_35_11380_12528, NODE_35_9374_8007, NODE_2_700911_702242, NODE_1_615529_616725, NODE_1_843511_844701, NODE_8_280679_281875, NODE_35_10240_9479, NODE_35_11266_10265

Subsystem: L-arginine biosynthesis III (via N-acetyl-L-citrulline)